1263760.3 (emmamglass/PATHGENN): Thiamine metabolism
Organism: Mycoplasmoides pneumoniae 85138
7 reactions and 3 genes.
The model file names no subsystems; reactions are grouped by the subsystem or pathway that their identifiers have in BiGG, VMH, KEGG or MetaCyc, so a group may be only a fragment of its pathway.
Identifiers like mpn:MPN249 are KEGG genes, often of other species, which seem to stand in for this genome's matching genes.

reaction | equation | compartment | EC | gene rule | PMID
Thiamin Diphosphate Phosphohydrolase | TPP + H2O ⇌ Phosphate + H+ + Thiamine phosphate | cytosol | 3.6.1.15 | mpn:MPN249 or psuu:Psuf_007680 | -
Rxnqt-4191.D | Thiamine phosphate + H2O → Thiamin + Phosphate + H+ | cytosol | 3.1.3.-, 3.1.3.100, 3.1.3.2 | mpn:MPN249 or psuu:Psuf_007680 | -
Thiamin Monophosphate Phosphohydrolase | Phosphate + H+ + Thiamin → H2O + Thiamine phosphate | cytosol | 3.1.3.-, 3.1.3.100, 3.1.3.2 | - | -
ATP:thiamine phosphotransferase | ADP + Thiamine phosphate → ATP + Thiamin | cytosol | 2.7.1.89 | mict:FIU95_11690 | -
ATP:4-amino-2-methyl-5-phosphomethylpyrimidine phosphotransferase | 4-Amino-5-phosphomethyl-2-methylpyrimidine + ATP → 4-Amino-2-methyl-5-diphosphomethylpyrimidine + ADP | cytosol | 2.7.4.7 | - | -
2-Methyl-4-Amino-5-Hydroxymethylpyrimidine-Diphosphate:4-Methyl-5-(2-Phosphoethyl)-Thiazole 2-Methyl-4-Aminopyridine-5-Methenyltransferase | 4-Methyl-5--2-phosphoethyl-thiazole + 4-Amino-2-methyl-5-diphosphomethylpyrimidine + H+ → PPi + Thiamine phosphate | cytosol | 2.5.1.3 | - | -
1-Deoxy-D-xylulose-5-phosphate pyruvate-lyase (carboxylating) | Pyruvate + H+ + Glyceraldehyde3-phosphate → 1-deoxy-D-xylulose5-phosphate + CO2 | cytosol | 2.2.1.7 | - | -

Genes: mpn:MPN249, psuu:Psuf_007680, mict:FIU95_11690